Cardiolipin Biosynthesis CL(22:5(4Z,7Z,10Z,13Z,16Z)/16:0/20:2(11Z,14Z)/16:1(9Z)) (SMP0233926)

Organism: Homo sapiens
Category: Metabolite Pathway / Metabolic

Summary
Cardiolipin (CL) is an important component of the inner mitochondrial membrane where it constitutes about 20% of the total lipid composition. It is essential for the optimal function of numerous enzymes that are involved in mitochondrial energy metabolism (Wikipedia). Cardiolipin biosynthesis occurs mainly in the mitochondria, but there also exists an alternative synthesis route for CDP-diacylglycerol that takes place in the endoplasmic reticulum. This second route may supplement this pathway. All membrane-localized enzymes are coloured dark green in the image. First, dihydroxyacetone phosphate (or glycerone phosphate) from glycolysis is used by the cytosolic enzyme glycerol-3-phosphate dehydrogenase [NAD(+)] to synthesize sn-glycerol 3-phosphate. Second, the mitochondrial outer membrane enzyme glycerol-3-phosphate acyltransferase esterifies an acyl-group to the sn-1 position of sn-glycerol 3-phosphate to form 1-acyl-sn-glycerol 3-phosphate (lysophosphatidic acid or LPA). Third, the enzyme 1-acyl-sn-glycerol-3-phosphate acyltransferase converts LPA into phosphatidic acid (PA or 1,2-diacyl-sn-glycerol 3-phosphate) by esterifying an acyl-group to the sn-2 position of the glycerol backbone. PA is then transferred to the inner mitochondrial membrane to continue cardiolipin synthesis. Fourth, magnesium-dependent phosphatidate cytidylyltransferase catalyzes the conversion of PA into CDP-diacylglycerol. Fifth, CDP-diacylglycerol--glycerol-3-phosphate 3-phosphatidyltransferase synthesizes phosphatidylglycerophosphate (PGP). Sixth, phosphatidylglycerophosphatase and protein-tyrosine phosphatase dephosphorylates PGP to form phosphatidylglycerol (PG). Last, cardiolipin synthase catalyzes the synthesis of cardiolipin by transferring a phosphatidyl group from a second CDP-diacylglycerol to PG. It requires a divalent metal cation cofactor.

Proteins
Glycerol-3-phosphate dehydrogenase [NAD(+)], cytoplasmic (GPD1, P21695); 1-Acyl-sn-glycerol-3-phosphate acyltransferase epsilon (AGPAT5, Q9NUQ2); Phosphatidate cytidylyltransferase 2 (CDS2, O95674); CDP-diacylglycerol--glycerol-3-phosphate 3-phosphatidyltransferase, mitochondrial (PGS1, Q32NB8); Phosphatidylglycerophosphatase and protein-tyrosine phosphatase 1 (PTPMT1, Q8WUK0); Cardiolipin synthase (CRLS1, Q9UJA2); Glycerol-3-phosphate acyltransferase

Genes in the diagram
GPAM

Metabolites
CDP-DG(22:5(4Z,7Z,10Z,13Z,16Z)/16:0); Coenzyme A; Cytidine monophosphate; Cytidine triphosphate; Dihydroxyacetone phosphate; Glycerol 3-phosphate; Hydrogen Ion; LysoPA(22:5(4Z,7Z,10Z,13Z,16Z)/0:0); NAD; NADH; Osbondoyl-CoA; PA(22:5(4Z,7Z,10Z,13Z,16Z)/16:0); PG(16:0/16:0); PGP(22:5(4Z,7Z,10Z,13Z,16Z)/16:0); Phosphate; Pyrophosphate; Water

Reactions among these elements
1. Cytidine triphosphate + PA(22:5(4Z,7Z,10Z,13Z,16Z)/16:0) => Pyrophosphate + CDP-DG(22:5(4Z,7Z,10Z,13Z,16Z)/16:0); enzyme: Phosphatidate cytidylyltransferase 2 (CDS2)
2. Dihydroxyacetone phosphate + NADH => Glycerol 3-phosphate + NAD; enzyme: Glycerol-3-phosphate dehydrogenase [NAD(+)], cytoplasmic (GPD1)
3. CDP-DG(22:5(4Z,7Z,10Z,13Z,16Z)/16:0) + Glycerol 3-phosphate => PGP(22:5(4Z,7Z,10Z,13Z,16Z)/16:0) + Cytidine monophosphate; enzyme: CDP-diacylglycerol--glycerol-3-phosphate 3-phosphatidyltransferase, mitochondrial (PGS1)
4. Osbondoyl-CoA + Glycerol 3-phosphate => Coenzyme A + LysoPA(22:5(4Z,7Z,10Z,13Z,16Z)/0:0); enzyme: Glycerol-3-phosphate acyltransferase (GPAM)

References
PMID 16678169, PMID 21173190, PMID 22409430, PMID 16460752, PMID 24549054, PMID 7772607, PMID 14702039, PMID 17974005